One subsystem of ec3HP (hongzhonglu/Unified_Yeast_GEMs_Database), a genome-scale metabolic model of Saccharomyces cerevisiae S288C: 46 reactions and 30 genes.
The model file names no subsystems; reactions are grouped by the subsystem or pathway that their identifiers have in BiGG, VMH, KEGG or MetaCyc, so a group may be only a fragment of its pathway.

1. catalase (No1)
   2 hydrogen peroxide + 3.26797e-10 prot_P06115 -> 2 H2O + oxygen  (cytoplasm)
   Genes: CTT1

2. catalase (No1)
   2 hydrogen peroxide [peroxisome] + 3.26797e-10 prot_P15202 [cytoplasm] -> 2 H2O [peroxisome] + oxygen [peroxisome]
   Genes: CTA1

3. glutamine synthetase (No1)
   ammonium + ATP + L-glutamate + 5.27093e-06 prot_P32288 -> ADP + H+ + L-glutamine + phosphate  (cytoplasm)
   Genes: GLN1

4. malate synthase (No1)
   acetyl-CoA [peroxisome] + glyoxylate [peroxisome] + H2O [peroxisome] + 1.44676e-05 prot_P30952 [cytoplasm] -> (S)-malate [peroxisome] + coenzyme A [peroxisome] + H+ [peroxisome]
   Genes: MLS1

5. malate dehydrogenase, peroxisomal (No1)
   (S)-malate [peroxisome] + NAD [peroxisome] + 1.54321e-05 prot_P32419 [cytoplasm] -> H+ [peroxisome] + NADH [peroxisome] + oxaloacetate [peroxisome]
   Genes: MDH3

6. citrate synthase, peroxisomal (No1)
   acetyl-CoA [peroxisome] + H2O [peroxisome] + oxaloacetate [peroxisome] + 2.48016e-05 prot_P08679 [cytoplasm] -> citrate [peroxisome] + coenzyme A [peroxisome] + H+ [peroxisome]
   Genes: CIT2

7. malate dehydrogenase, peroxisomal (reversible) (No1)
   H+ [peroxisome] + NADH [peroxisome] + oxaloacetate [peroxisome] + 3.24128e-08 prot_P32419 [cytoplasm] -> (S)-malate [peroxisome] + NAD [peroxisome]
   Genes: MDH3

8. methylisocitrate lyase (No1)
   (2S,3R)-3-hydroxybutane-1,2,3-tricarboxylic acid [mitochondrion] + 2.10438e-05 prot_Q12031 [cytoplasm] -> pyruvate [mitochondrion] + succinate [mitochondrion]
   Genes: ICL2

9. pyruvate dehydrogenase (No1)
   coenzyme A [mitochondrion] + NAD [mitochondrion] + pyruvate [mitochondrion] + 3.97393e-06 prot_P09624 [cytoplasm] + 3.97393e-06 prot_P32473 [cytoplasm] + 3.97393e-06 prot_P16387 [cytoplasm] + 3.97393e-06 prot_P16451 [cytoplasm] + 3.97393e-06 prot_P12695 [cytoplasm] -> acetyl-CoA [mitochondrion] + carbon dioxide [mitochondrion] + NADH [mitochondrion]
   Genes: PDB1 and PDA1 and LPD1 and PDX1 and LAT1

10. acetyl-CoA C-acetyltransferase (No1)
   2 acetyl-CoA [mitochondrion] + 3.08642e-07 prot_P41338 [cytoplasm] -> acetoacetyl-CoA [mitochondrion] + coenzyme A [mitochondrion]
   Genes: ERG10

11. acetyl-CoA C-acetyltransferase (reversible) (No1)
   acetoacetyl-CoA [mitochondrion] + coenzyme A [mitochondrion] + 5.55556e-11 prot_P41338 [cytoplasm] -> 2 acetyl-CoA [mitochondrion]
   Genes: ERG10

12. citrate synthase (arm)
   acetyl-CoA + H2O + oxaloacetate -> pmet_r_0300  (mitochondrion)
   Genes: CIT1 or CIT3

13. N-formyl-L-kynurenine amidohydrolase (No1)
   H2O + N-formyl-L-kynurenine + 1.72533e-06 prot_Q04066 -> formate + H+ + L-kynurenine  (cytoplasm)
   Genes: BNA7

14. formate dehydrogenase (No1)
   formate + NAD + 8.96057e-06 prot_Q08911 -> carbon dioxide + NADH  (cytoplasm)
   Genes: FDH1

15. oxoglutarate dehydrogenase (lipoamide) (No1)
   2-oxoglutarate [mitochondrion] + H+ [mitochondrion] + lipoamide [mitochondrion] + 9.99201e-06 prot_P09624 [cytoplasm] + 9.99201e-06 prot_P19262 [cytoplasm] + 9.99201e-06 prot_P20967 [cytoplasm] -> carbon dioxide [mitochondrion] + S(8)-succinyldihydrolipoamide [mitochondrion]
   Genes: KGD1 and KGD2 and LPD1

16. oxoglutarate dehydrogenase (dihydrolipoamide S-succinyltransferase) (No1)
   coenzyme A [mitochondrion] + S(8)-succinyldihydrolipoamide [mitochondrion] + 9.99201e-06 prot_P09624 [cytoplasm] + 9.99201e-06 prot_P19262 [cytoplasm] + 9.99201e-06 prot_P20967 [cytoplasm] -> dihydrolipoamide [mitochondrion] + succinyl-CoA [mitochondrion]
   Genes: KGD1 and KGD2 and LPD1

17. glycine-cleavage complex (lipoamide) (arm)
   dihydrolipoamide + NAD -> pmet_r_0505  (mitochondrion)
   Genes: (GCV3 and GCV1 and LPD1 and GCV2) or (KGD2 and LPD1 and KGD1)

18. tetrahydrofolate aminomethyltransferase (No1)
   5,10-methenyl-THF [mitochondrion] + H2O [mitochondrion] + 1.6898e-07 prot_P39726 [cytoplasm] + 1.6898e-07 prot_P48015 [cytoplasm] + 1.6898e-07 prot_P09624 [cytoplasm] + 1.6898e-07 prot_P49095 [cytoplasm] -> 5-formyltetrahydrofolic acid [mitochondrion] + H+ [mitochondrion]
   Genes: GCV3 and GCV1 and LPD1 and GCV2

19. 2-methylcitrate synthase (No1)
   H2O [mitochondrion] + oxaloacetate [mitochondrion] + propionyl-CoA [mitochondrion] + 1.96587e-06 prot_P43635 [cytoplasm] -> 2-methylcitrate [mitochondrion] + coenzyme A [mitochondrion] + H+ [mitochondrion]
   Genes: CIT3

20. acetyl-CoA C-acetyltransferase (No1)
   2 acetyl-CoA + 3.08642e-07 prot_P41338 -> acetoacetyl-CoA + coenzyme A  (cytoplasm)
   Genes: ERG10

21. acetyl-CoA C-acetyltransferase (reversible) (No1)
   acetoacetyl-CoA + coenzyme A + 5.55556e-11 prot_P41338 -> 2 acetyl-CoA  (cytoplasm)
   Genes: ERG10

22. malate synthase (arm)
   acetyl-CoA + glyoxylate + H2O -> pmet_r_0716  (cytoplasm)
   Genes: DAL7 or MLS1

23. alanine glyoxylate aminotransferase (No1)
   glyoxylate + L-alanine + 2.12044e-06 prot_P43567 -> L-glycine + pyruvate  (cytoplasm)
   Genes: AGX1

24. glycine hydroxymethyltransferase (reversible) (No1)
   5,10-methylenetetrahydrofolate + H2O + L-glycine + 1.75809e-05 prot_P37291 -> L-serine + THF  (cytoplasm)
   Genes: SHM2

25. glycine hydroxymethyltransferase (No1)
   L-serine + THF + 1.85185e-05 prot_P37291 -> 5,10-methylenetetrahydrofolate + H2O + L-glycine  (cytoplasm)
   Genes: SHM2

26. cis-aconitate(3-) to isocitrate (No1)
   cis-aconitate [mitochondrion] + H2O [mitochondrion] + 1.93844e-06 prot_P19414 [cytoplasm] -> isocitrate [mitochondrion]
   Genes: ACO1

27. cis-aconitate(3-) to isocitrate (reversible) (No1)
   isocitrate [mitochondrion] + 1.93844e-06 prot_P19414 [cytoplasm] -> cis-aconitate [mitochondrion] + H2O [mitochondrion]
   Genes: ACO1

28. citrate to cis-aconitate(3-) (reversible) (No1)
   cis-aconitate [mitochondrion] + H2O [mitochondrion] + 1.93844e-06 prot_P19414 [cytoplasm] -> citrate [mitochondrion]
   Genes: ACO1

29. citrate to cis-aconitate(3-) (No1)
   citrate [mitochondrion] + 1.93844e-06 prot_P19414 [cytoplasm] -> cis-aconitate [mitochondrion] + H2O [mitochondrion]
   Genes: ACO1

30. citrate to cis-aconitate(3-), cytoplasmic (No1)
   citrate + 1.93844e-06 prot_P19414 -> cis-aconitate + H2O  (cytoplasm)
   Genes: ACO1

31. cis-aconitate(3-) to isocitrate (No1)
   cis-aconitate + H2O + 1.93844e-06 prot_P19414 -> isocitrate  (cytoplasm)
   Genes: ACO1

32. isocitrate lyase (No1)
   isocitrate + 2.10438e-05 prot_P28240 -> glyoxylate + succinate  (cytoplasm)
   Genes: ICL1

33. cis-aconitate(3-) to isocitrate (reversible) (No1)
   isocitrate + 1.93844e-06 prot_P19414 -> cis-aconitate + H2O  (cytoplasm)
   Genes: ACO1

34. citrate to cis-aconitate(3-), cytoplasmic (reversible) (No1)
   cis-aconitate + H2O + 1.93844e-06 prot_P19414 -> citrate  (cytoplasm)
   Genes: ACO1

35. glycine cleavage system (No1)
   L-glycine [mitochondrion] + NAD [mitochondrion] + THF [mitochondrion] + 1.6898e-07 prot_P39726 [cytoplasm] + 1.6898e-07 prot_P48015 [cytoplasm] + 1.6898e-07 prot_P09624 [cytoplasm] + 1.6898e-07 prot_P49095 [cytoplasm] -> 5,10-methylenetetrahydrofolate [mitochondrion] + ammonium [mitochondrion] + carbon dioxide [mitochondrion] + NADH [mitochondrion]
   Genes: GCV3 and GCV1 and LPD1 and GCV2

36. glycine hydroxymethyltransferase (reversible) (No1)
   5,10-methylenetetrahydrofolate [mitochondrion] + H2O [mitochondrion] + L-glycine [mitochondrion] + 1.75809e-05 prot_P37292 [cytoplasm] -> L-serine [mitochondrion] + THF [mitochondrion]
   Genes: SHM1

37. glycine hydroxymethyltransferase (No1)
   L-serine [mitochondrion] + THF [mitochondrion] + 1.85185e-05 prot_P37292 [cytoplasm] -> 5,10-methylenetetrahydrofolate [mitochondrion] + H2O [mitochondrion] + L-glycine [mitochondrion]
   Genes: SHM1

38. glycine-cleavage complex (lipoamide) (No1)
   H+ [mitochondrion] + L-glycine [mitochondrion] + lipoamide [mitochondrion] + 4.28009e-07 prot_P39726 [cytoplasm] + 4.28009e-07 prot_P48015 [cytoplasm] + 4.28009e-07 prot_P09624 [cytoplasm] + 4.28009e-07 prot_P49095 [cytoplasm] -> carbon dioxide [mitochondrion] + S(8)-aminomethyldihydrolipoamide [mitochondrion]
   Genes: GCV3 and GCV1 and LPD1 and GCV2

39. glycine-cleavage system (lipoamide) (No1)
   S(8)-aminomethyldihydrolipoamide [mitochondrion] + THF [mitochondrion] + 1.6898e-07 prot_P39726 [cytoplasm] + 1.6898e-07 prot_P48015 [cytoplasm] + 1.6898e-07 prot_P09624 [cytoplasm] + 1.6898e-07 prot_P49095 [cytoplasm] -> 5,10-methylenetetrahydrofolate [mitochondrion] + ammonium [mitochondrion] + dihydrolipoamide [mitochondrion]
   Genes: GCV3 and GCV1 and LPD1 and GCV2

40. glycine-cleavage complex (lipoylprotein) (No1)
   H+ [mitochondrion] + L-glycine [mitochondrion] + lipoylprotein [mitochondrion] + 1.6898e-07 prot_P39726 [cytoplasm] + 1.6898e-07 prot_P48015 [cytoplasm] + 1.6898e-07 prot_P09624 [cytoplasm] + 1.6898e-07 prot_P49095 [cytoplasm] -> carbon dioxide [mitochondrion] + S(8)-aminomethyldihydrolipoylprotein [mitochondrion]
   Genes: GCV3 and GCV1 and LPD1 and GCV2

41. glycine-cleavage complex (lipoylprotein) (No1)
   S(8)-aminomethyldihydrolipoylprotein [mitochondrion] + THF [mitochondrion] + 1.6898e-07 prot_P39726 [cytoplasm] + 1.6898e-07 prot_P48015 [cytoplasm] + 1.6898e-07 prot_P09624 [cytoplasm] + 1.6898e-07 prot_P49095 [cytoplasm] -> 5,10-methylenetetrahydrofolate [mitochondrion] + ammonium [mitochondrion] + dihydrolipoylprotein [mitochondrion]
   Genes: GCV3 and GCV1 and LPD1 and GCV2

42. glycine-cleavage complex (lipoylprotein) (No1)
   dihydrolipoylprotein [mitochondrion] + NAD [mitochondrion] + 1.6898e-07 prot_P39726 [cytoplasm] + 1.6898e-07 prot_P48015 [cytoplasm] + 1.6898e-07 prot_P09624 [cytoplasm] + 1.6898e-07 prot_P49095 [cytoplasm] -> H+ [mitochondrion] + lipoylprotein [mitochondrion] + NADH [mitochondrion]
   Genes: GCV3 and GCV1 and LPD1 and GCV2

43. malate dehydrogenase (No1)
   (S)-malate [mitochondrion] + NAD [mitochondrion] + 1.45892e-06 prot_P17505 [cytoplasm] -> H+ [mitochondrion] + NADH [mitochondrion] + oxaloacetate [mitochondrion]
   Genes: MDH1

44. malate dehydrogenase (reversible) (No1)
   H+ [mitochondrion] + NADH [mitochondrion] + oxaloacetate [mitochondrion] + 1.45892e-06 prot_P17505 [cytoplasm] -> (S)-malate [mitochondrion] + NAD [mitochondrion]
   Genes: MDH1

45. malate dehydrogenase, cytoplasmic (No1)
   (S)-malate + NAD + 1.54321e-05 prot_P22133 -> H+ + NADH + oxaloacetate  (cytoplasm)
   Genes: MDH2

46. malate dehydrogenase, cytoplasmic (reversible) (No1)
   H+ + NADH + oxaloacetate + 3.24128e-08 prot_P22133 -> (S)-malate + NAD  (cytoplasm)
   Genes: MDH2

Subsystem: Glyoxylate and dicarboxylate metabolism